One subsystem of AGORA2 Escherichia coli p0305293 14, a genome-scale metabolic model of Escherichia coli p0305293 14, version 2.01: 11 reactions and 12 genes.

- Acetoacetate + ATP + CoA => Acetoacetyl-CoA + AMP + Diphosphate in the cytosol. Acetoacetyl Coenzyme A:Acetate Coa-Transferase (EC 6.2.1.16), encoded by ECP030529314_RS11950 and unknown gene.
- Succinyl-CoA <=> (R)-methylmalonyl-CoA(5-) in the cytosol. Methylmalonyl-CoA mutase (EC 5.4.99.2), encoded by ECP030529314_RS18295.
- 2-Oxobutanoate + CoA => Formate + Propanoyl-CoA in the cytosol. 2-Oxobutanoate formate lyase (EC 2.3.1.54), encoded by (ECP030529314_RS19740 or ECP030529314_RS06440) or ECP030529314_RS19740.
- H2O + Oxaloacetate + Propanoyl-CoA => 2-methylcitrate(3-) + CoA + H+ in the cytosol. 2-Methylcitrate Synthase (EC 2.3.3.5), encoded by ECP030529314_RS03610.
- 2-methylcitrate(3-) => (Z)-but-2-ene-1,2,3-tricarboxylate + H2O in the cytosol. 2-methylcitrate dehydratase (EC 4.2.1.79), encoded by ECP030529314_RS03615.
- (Z)-but-2-ene-1,2,3-tricarboxylate + H2O => (2S,3R)-3-hydroxybutane-1,2,3-tricarboxylate in the cytosol. 2-methylisocitrate dehydratase (EC 4.2.1.99), no gene assigned.
- (2S,3R)-3-hydroxybutane-1,2,3-tricarboxylate <=> Pyruvate + Succinate in the cytosol. methylisocitrate lyase (EC 4.1.3.30), encoded by ECP030529314_RS03605.
- phosphate + Propanoyl-CoA => CoA + Propanoyl phosphate in the cytosol. Phosphate acetyltransferase (EC 2.3.1.8), encoded by ECP030529314_RS15045.
- ADP + Propanoyl phosphate <=> ATP + Propionate in the cytosol. Propionate kinase (EC 2.7.2.1), encoded by (ECP030529314_RS15040 or ECP030529314_RS19745) or ECP030529314_RS19745.
- ATP + CoA + Propionate => ADP + phosphate + Propanoyl-CoA in the cytosol. Acetate Coenzyme A Ligase (ADP-Forming) (EC 6.2.1.13), encoded by ECP030529314_RS03620 and ECP030529314_RS24230.
- ATP + CoA + Propionate => AMP + Propanoyl-CoA + Diphosphate in the cytosol. Acetyl Coenzyme A Synthase (Propionate) (EC 6.2.1.17), encoded by ECP030529314_RS03620.

Genes: ECP030529314_RS11950, ECP030529314_RS03620, ECP030529314_RS24230, ECP030529314_RS03615, ECP030529314_RS03605, ECP030529314_RS03610, ECP030529314_RS18295, ECP030529314_RS19740, ECP030529314_RS06440, ECP030529314_RS15040, ECP030529314_RS19745, ECP030529314_RS15045

Subsystem: Propanoate metabolism